Path2Models BMID000000141260: One carbon pool by folate
Organism: Methylocella silvestris (strain BL2 / DSM 15510 / NCIMB 13906)
26 reactions and 26 genes.
The model assigns no subsystems; reactions are grouped by the KEGG pathway of their KEGG reaction, so a group may be only a fragment of its pathway. Arrows are two-way because the pipeline did not curate directions.

1. 5,10-Methylenetetrahydrofolate:dUMP C-methyltransferase, EC 2.1.1.45
   (6R)-5,10-methylenetetrahydrofolate + dUMP <=> dTMP + dihydrofolate(2-)  (intracellular)
   Genes: Msil_0600 or MetaCyc_GCND_611_MONOMER

2. 5,6,7,8-tetrahydrofolate:NAD+ oxidoreductase, EC 1.5.1.3
   H(+) + NADH(2-) + dihydrofolate(2-) <=> (6S)-5,6,7,8-tetrahydrofolate + NAD(+)  (intracellular)
   Genes: Msil_0603 or Msil_2640

3. dihydrofolate:NAD+ oxidoreductase, EC 1.5.1.3
   H(+) + NADH(2-) + folate <=> dihydrofolate(2-) + NAD(+)  (intracellular)
   Genes: Msil_0603 or Msil_2640

4. 5,6,7,8-tetrahydrofolate:NADP+ oxidoreductase, EC 1.5.1.3
   H(+) + dihydrofolate(2-) + NADPH <=> NADP(+) + (6S)-5,6,7,8-tetrahydrofolate  (intracellular)
   Genes: Msil_0603 or Msil_2640 or MetaCyc_GCND_2683_MONOMER or MetaCyc_GCND_614_MONOMER

5. dihydrofolate:NADP+ oxidoreductase, EC 1.5.1.3
   H(+) + NADPH + folate <=> dihydrofolate(2-) + NADP(+)  (intracellular)
   Genes: Msil_0603 or Msil_2640

6. 5-methyltetrahydrofolate:NADP+ oxidoreductase, EC 1.5.1.20, 1.7.99.5
   H(+) + (6R)-5,10-methylenetetrahydrofolate + NADPH <=> 5-methyltetrahydrofolate(2-) + NADP(+)  (intracellular)
   Genes: Msil_3544

7. 5-Methyltetrahydrofolate:L-homocysteine S-methyltransferase, EC 2.1.1.13, 2.1.1.14
   L-methionine zwitterion + (6S)-5,6,7,8-tetrahydrofolate <=> homocysteine zwitterion + 5-methyltetrahydrofolate(2-)  (intracellular)
   Genes: Msil_3545 or MetaCyc_GCND_3598_MONOMER

8. 5-methyltetrahydrofolate:NAD+ oxidoreductase, EC 1.5.1.20
   H(+) + NADH(2-) + (6R)-5,10-methylenetetrahydrofolate <=> 5-methyltetrahydrofolate(2-) + NAD(+)  (intracellular)
   Genes: Msil_3544 or MetaCyc_GCND_3597_MONOMER

9. 5-methyltetrahydrofolate:ferredoxin oxidoreductase, EC 1.5.7.1
   2 H(+) + 2 reduced ferredoxin + (6R)-5,10-methylenetetrahydrofolate <=> 2 oxidized ferredoxin + 5-methyltetrahydrofolate(2-)  (intracellular)
   Genes: Msil_3544

10. Trimethylsulfonium:tetrahydrofolate N-methyltransferase, EC 2.1.1.19
   H(+) + 5-methyltetrahydrofolate(2-) + dimethyl sulfide <=> trimethylsulfonium + (6S)-5,6,7,8-tetrahydrofolate  (intracellular)

11. 10-Formyltetrahydrofolate:5'-phosphoribosylglycinamide formyltransferase, EC 2.1.2.2
   H(+) + N(2)-formyl-N(1)-(5-phospho-D-ribosyl)glycinamide(2-) + (6S)-5,6,7,8-tetrahydrofolate <=> 10-formyltetrahydrofolate(2-) + N(1)-(5-phospho-D-ribosyl)glycinamide(1-)  (intracellular)
   Genes: Msil_0964 or Msil_1571 or Msil_1712 or MetaCyc_GCND_986_MONOMER

12. 10-Formyltetrahydrofolate:5'-phosphoribosyl-5-amino-4-imidazolecarboxamide formyltransferase, EC 2.1.2.3
   10-formyltetrahydrofolate(2-) + 5-amino-1-(5-phospho-D-ribosyl)imidazole-4-carboxamide(2-) <=> 5-formamido-1-(5-phospho-D-ribosyl)imidazole-4-carboxamide(2-) + (6S)-5,6,7,8-tetrahydrofolate  (intracellular)
   Genes: Msil_1571 or Msil_0964 or Msil_1712 or MetaCyc_GCND_1600_MONOMER

13. 5,10-Methylenetetrahydrofolate:glycine hydroxymethyltransferase, EC 2.1.2.1
   (6R)-5,10-methylenetetrahydrofolate + H2O + glycine <=> L-serine + (6S)-5,6,7,8-tetrahydrofolate  (intracellular)
   Genes: Msil_2110 or Msil_1217 or Msil_3603 or Msil_3605 or MetaCyc_GCND_2147_MONOMER

14. S-aminomethyldihydrolipoylprotein:(6S)-tetrahydrofolate aminomethyltransferase (ammonia-forming), EC 2.1.2.10
   NH4(+) + dihydrolipoylprotein + (6R)-5,10-methylenetetrahydrofolate <=> (6S)-5,6,7,8-tetrahydrofolate + S(8)-aminomethyldihydrolipoylprotein  (intracellular)
   Genes: Msil_1217 or Msil_3603 or Msil_3605 or Msil_2110

15. R04326, EC 2.1.2.2
   H2O + N(1)-(5-phospho-D-ribosyl)glycinamide(1-) + (6R)-5,10-methenyltetrahydrofolate <=> 2 H(+) + N(2)-formyl-N(1)-(5-phospho-D-ribosyl)glycinamide(2-) + (6S)-5,6,7,8-tetrahydrofolate  (intracellular)
   Genes: Msil_0964

16. 10-Formyltetrahydrofolate:L-methionyl-tRNA N-formyltransferase, EC 2.1.2.9
   (6S)-5,6,7,8-tetrahydrofolate + N-formylmethionyl-tRNA(fMet) <=> 10-formyltetrahydrofolate(2-) + Met-tRNA(Met)  (intracellular)
   Genes: Msil_1129

17. 5,10-Methenyltetrahydrofolate 5-hydrolase (decyclizing), EC 3.5.4.9, 6.3.4.3
   H2O + (6R)-5,10-methenyltetrahydrofolate <=> H(+) + 10-formyltetrahydrofolate(2-)  (intracellular)
   Genes: Msil_1881 or MetaCyc_GCND_1915_MONOMER

18. Formate:tetrahydrofolate ligase (ADP-forming), EC 3.5.4.9, 6.3.4.3
   ATP + formate + (6S)-5,6,7,8-tetrahydrofolate <=> 10-formyltetrahydrofolate(2-) + ADP + phosphate  (intracellular)
   Genes: Msil_1712 or Msil_0964 or Msil_1571 or MetaCyc_GCND_1741_MONOMER

19. 10-Formyltetrahydrofolate amidohydrolase, EC 3.5.1.10
   H2O + 10-formyltetrahydrofolate(2-) <=> H(+) + formate + (6S)-5,6,7,8-tetrahydrofolate  (intracellular)

20. 5,6,7,8-tetrahydrofolate:NAD+ oxidoreductase, EC 1.5.1.3
   2 H(+) + 2 NADH(2-) + folate <=> (6S)-5,6,7,8-tetrahydrofolate + 2 NAD(+)  (intracellular)
   Genes: Msil_0603 or Msil_2640

21. 5,10-methylenetetrahydrofolate:NAD+ oxidoreductase, EC 1.5.1.15, 1.5.1.5
   (6R)-5,10-methylenetetrahydrofolate + NAD(+) <=> NADH(2-) + (6R)-5,10-methenyltetrahydrofolate  (intracellular)
   Genes: Msil_1881 or MetaCyc_GCND_1915_MONOMER

22. 5,10-methylenetetrahydrofolate:NADP+ oxidoreductase, EC 1.5.1.5
   (6R)-5,10-methylenetetrahydrofolate + NADP(+) <=> (6R)-5,10-methenyltetrahydrofolate + NADPH  (intracellular)
   Genes: Msil_1881 or MetaCyc_GCND_2429_MONOMER

23. 5-Formyltetrahydrofolate cyclo-ligase (ADP-forming), EC 6.3.3.2
   H(+) + ATP + 5-Formyltetrahydrofolate <=> H(+) + (6R)-5,10-methenyltetrahydrofolate + ADP + phosphate  (intracellular)
   Genes: Msil_2279

24. S-Aminomethyldihydrolipoylprotein:(6S)-tetrahydrofolate aminomethyltransferase (ammonia-forming), EC 2.1.2.10
   H2O + (6R)-5,10-methenyltetrahydrofolate <=> H(+) + 5-Formyltetrahydrofolate  (intracellular)
   Genes: Msil_1217 or Msil_3603 or Msil_3605

25. 5,6,7,8-tetrahydrofolate:NADP+ oxidoreductase, EC 1.5.1.3
   2 H(+) + 2 NADPH + folate <=> 2 NADP(+) + (6S)-5,6,7,8-tetrahydrofolate  (intracellular)
   Genes: Msil_0603 or Msil_2640

26. 5,10-Methylenetetrahydrofolate:D-alanine 2-hydroxymethyltransferase, EC 2.1.2.7
   D-alanine zwitterion + (6R)-5,10-methylenetetrahydrofolate + H2O <=> 2-methylserine zwitterion + (6S)-5,6,7,8-tetrahydrofolate  (intracellular)
   Genes: Msil_1217 or Msil_2110 or Msil_3603 or Msil_3605